One subsystem of gimme_rna_output (diCenzo-GC/Tn-Core), a genome-scale metabolic model of an organism or community that the file does not name: 6 reactions and 7 genes.
The model file names no subsystems; reactions are grouped by the subsystem or pathway that their identifiers have in BiGG, VMH, KEGG or MetaCyc, so a group may be only a fragment of its pathway.

- D-Glucosamine1-phosphate + Acetyl-CoA -> H+ + CoA + N-Acetyl-D-glucosamine1-phosphate in the cytosol. Acetyl-CoA:D-glucosamine-1-phosphate N-acetyltransferase (EC 2.3.1.157), encoded by smc00232 and smc00232. PROTEIN_ASSOCIATION:(glmU and glmU);KEGG_RID:R05332;PROTEIN_CLASS:2.3.1.4
- N-Acetyl-D-glucosamine1-phosphate + UTP <-> PPi + UDP-N-acetylglucosamine in the cytosol. UTP:N-acetyl-alpha-D-glucosamine-1-phosphate uridylyltransferase (EC 2.7.7.23), encoded by smc00232 and smc00232. PROTEIN_ASSOCIATION:(glmU and glmU);KEGG_RID:R00416;PROTEIN_CLASS:2.7.7.23
- UDP-N-acetylglucosamine + Phosphoenolpyruvate -> H+ + Phosphate + UDP-N-acetylglucosamine enolpyruvate in the cytosol. Phosphoenolpyruvate:UDP-N-acetyl-D-glucosamine (EC 2.5.1.7), encoded by smc02305. PROTEIN_ASSOCIATION:murA;KEGG_RID:R00660;PROTEIN_CLASS:2.5.1.7
- NADP + UDP-MurNAc <-> H+ + NADPH + UDP-N-acetylglucosamine enolpyruvate in the cytosol. UDP-N-acetylmuramate:NADP+ oxidoreductase (EC 1.1.1.158, 1.3.1.98), encoded by smc01868. PROTEIN_ASSOCIATION:murB;KEGG_RID:R03192;PROTEIN_CLASS:1.1.1.158
- D-Glucosamine1-phosphate <-> D-Glucosamine phosphate in the cytosol. D-Glucosamine 1-phosphate 1,6-phosphomutase (EC 5.4.2.10), encoded by smb21081 or smc00637. PROTEIN_ASSOCIATION:(manB or glmM);KEGG_RID:R02060;PROTEIN_CLASS:5.4.2.2
- H2O + D-Glucosamine phosphate -> D-fructose-6-phosphate + NH3 in the cytosol. D-Glucosamine-6-phosphate ketol-isomerase(deaminating) (EC 3.5.99.6), encoded by smb21218 or smc02877. PROTEIN_ASSOCIATION:(smb21218 or smc02877);KEGG_RID:R00765;PROTEIN_CLASS:3.5.99.6 Closed in the default model.

Subsystem: Amino sugar and nucleotide sugar metabolism